A KEGG organism pathway
Organism: Arthrobacter sp. TES (Prokaryotes > Bacteria > Actinomycetota > Arthrobacter)
The steps and any description are KEGG's general ones. This genome's genes are matched to them by orthology.
Only part of this genome's gene assignments is listed here.

[Genes]
  rpoB (IG195_13260): DNA-directed RNA polymerase subunit beta [K03043; EC 2.7.7.6]

Name of this pathway: RNA polymerase - Arthrobacter sp. TES
KEGG pathway artt03020
Class: Genetic Information Processing > Transcription
